Degradation of aromatic compounds - Pedobacter cryoconitis
KEGG pathway pcm01220
Organism: Pedobacter cryoconitis (Prokaryotes > Bacteria > Bacteroidota > Pedobacter)
The steps and any description are KEGG's general ones. This genome's genes are matched to them by orthology.
Class: Pathway map

Microorganisms are known to be capable of degrading diverse chemical substances including man-made chemicals in the environment that are mostly aromatic compounds. This diagram illustrates combination patterns of reaction modules for biodegradation of aromatic compounds, consisting of three main types of ring dihydroxylation modules, followed by meta- or ortho-cleavage modules, together with an optional preprocessing module for converting methyl group to carboxyl group on the aromatic ring.

## Reactions
* 4-Hydroxy-2-oxopentanoate => Pyruvate + Acetaldehyde. Acetaldehyde + Pyruvate <=> 4-Hydroxy-2-oxopentanoate (R00750, EC 4.1.3.39). Catalysed by 4-hydroxy 2-oxovalerate aldolase: AY601_2135.
* 2-Carboxy-2,5-dihydro-5-oxofuran-2-acetate => 2-Oxo-2,3-dihydrofuran-5-acetate. 2-Carboxy-2,5-dihydro-5-oxofuran-2-acetate <=> 2-Oxo-2,3-dihydrofuran-5-acetate + CO2 (R03470, EC 4.1.1.44). Catalysed by 4-carboxymuconolactone decarboxylase: AY601_0526.
* Phenol => 4-Hydroxybenzoate. 4-Hydroxybenzoate <=> Phenol + CO2 (R01238, EC 4.1.1.61). Catalysed by flavin prenyltransferase: AY601_0355.
* epsilon-Caprolactone => 6-Hydroxyhexanoic acid. epsilon-Caprolactone + H2O <=> 6-Hydroxyhexanoic acid (R03751, EC 3.1.1.17). Catalysed by gluconolactonase: AY601_1232.
* 1-Hydroxymethylnaphthalene => 1-Naphthaldehyde. 1-Hydroxymethylnaphthalene + NAD+ <=> 1-Naphthaldehyde + NADH + H+ (R06917, EC 1.1.1.1). Catalysed by S-(hydroxymethyl)glutathione dehydrogenase / alcohol dehydrogenase: AY601_1613.
* (2-Naphthyl)methanol => 2-Naphthaldehyde. (2-Naphthyl)methanol + NAD+ <=> 2-Naphthaldehyde + NADH + H+ (R06927, EC 1.1.1.1). Catalysed by S-(hydroxymethyl)glutathione dehydrogenase / alcohol dehydrogenase: AY601_1613.
